One subsystem of reduced_model_S26 (LewisLabUCSD/iCHO3K), a genome-scale metabolic model of an organism or community that the file does not name: 21 reactions and 32 genes.

- h2o + (r)-s-lactoylglutathionate(1-) → proton + reduced glutathione + (r)-lactate in the mitochondrion. hydroxyacylglutathione hydrolase, mitochondrial (EC 3.1.2.6), encoded by Hagh.
- h2o + nicotinamide adenine dinucleotide + (s)-lactaldehyde → 2 proton + nicotinamide adenine dinucleotide - reduced + (s)-lactate in the mitochondrion. lactaldehyde dehydrogenase, mitochondrial, encoded by Aldh6a1 or Aldh5a1 or Aldh4a1 or Aldh18a1 or Aldh2 or Aldh1b1.
- nicotinamide adenine dinucleotide phosphate + (s)-malate(2-) → co2 + nicotinamide adenine dinucleotide phosphate - reduced + pyruvate in the cytosol. malic enzyme (NADP) (EC 1.1.1.40), encoded by Me1.
- glyceraldehyde 3-phosphate → phosphate + methylglyoxal in the cytosol. methyglyoxylate synthase 2 (from g3p), no gene assigned.
- proton + nicotinamide adenine dinucleotide phosphate - reduced + methylglyoxal → nicotinamide adenine dinucleotide phosphate + acetol cytosol in the cytosol. aldose reductase (methylglyoxal) (EC 1.1.1, 1.1.1.-), encoded by LOC100751755 or Akr1b1 or Akr1a1.
- proton + nicotinamide adenine dinucleotide phosphate - reduced + acetol cytosol → nicotinamide adenine dinucleotide phosphate + (s)-propane-1,2-diol in the cytosol. aldose reductase (acetol), encoded by LOC100751755 or Akr1b1 or Akr1a1.
- nicotinamide adenine dinucleotide + (s)-propane-1,2-diol → proton + nicotinamide adenine dinucleotide - reduced + (s)-lactaldehyde in the cytosol. alcohol dehydrogenase (L-1,2-propanediol), encoded by LOC100767633 or LOC100756617 or LOC100760081 or LOC100767061 or Adh7 or Adh5 or Adhfe1 or LOC100773005.
- nicotinamide adenine dinucleotide + (s)-lactaldehyde → proton + nicotinamide adenine dinucleotide - reduced + methylglyoxal in the cytosol. alcohol dehydrogenase (L-lactaldehyde) (EC 1.1.1.21, 1.1.1.6, 1.1.1.78), encoded by LOC100767633 or LOC100756617 or LOC100760081 or LOC100767061 or Adh7 or Adh5 or Adhfe1 or LOC100773005.
- proton + nicotinamide adenine dinucleotide phosphate - reduced + methylglyoxal → nicotinamide adenine dinucleotide phosphate + (r)-lactaldehyde in the cytosol. Glyoxylate Reductase (NADP+), encoded by Grhpr.
- nicotinamide adenine dinucleotide + (r)-lactaldehyde → proton + nicotinamide adenine dinucleotide - reduced + methylglyoxal in the cytosol. alcohol dehydrogenase (D-lactaldehyde), encoded by LOC100767633 or LOC100756617 or LOC100760081 or LOC100767061 or Adh7 or Adh5 or Adhfe1 or LOC100773005.
- nicotinamide adenine dinucleotide phosphate + (r)-lactaldehyde ⇌ proton + nicotinamide adenine dinucleotide phosphate - reduced + methylglyoxal in the cytosol. D-lactaldehyde dehydrogenase, encoded by Grhpr.
- proton + nicotinamide adenine dinucleotide - reduced + methylglyoxal → nicotinamide adenine dinucleotide + (r)-lactaldehyde in the cytosol. D-Lactaldehyde:NAD+ 1-oxidoreductase (EC 1.1.1.78, 1.1.1.79), encoded by Akr1b1.
- nicotinamide adenine dinucleotide + reduced glutathione + (r)-lactaldehyde ⇌ proton + nicotinamide adenine dinucleotide - reduced + (r)-s-lactoylglutathionate(1-) in the cytosol. D-Lactaldehyde:NAD+ oxidoreductase (glutathione-formylating), encoded by Adh5.
- h2o + (r)-s-lactoylglutathionate(1-) → proton + reduced glutathione + (r)-lactate in the cytosol. hydroxyacylglutathione hydrolase (EC 3.1.2.6), encoded by Hagh.
- h2o + nicotinamide adenine dinucleotide + (r)-lactaldehyde → 2 proton + nicotinamide adenine dinucleotide - reduced + (r)-lactate in the cytosol. lactaldehyde dehydrogenase (EC 1.2.1.23, 1.2.1.3), encoded by LOC100756470 or Aldh1a3 or LOC100755596 or LOC100757658 or LOC100757371 or Aldh7a1 or Aldh9a1 or Aldh3b2 or Aldh1a2.
- proton + nicotinamide adenine dinucleotide - reduced + (r)-lactaldehyde → nicotinamide adenine dinucleotide + (r)-propane-1,2-diol in the cytosol. Propane-1,2-diol:NAD+ 1-oxidoreductase, encoded by Akr1b1.
- nicotinamide adenine dinucleotide + (r)-propane-1,2-diol → proton + nicotinamide adenine dinucleotide - reduced + (r)-lactaldehyde in the cytosol. alcohol dehydrogenase (D-1,2-propanediol) (EC 1.1.1.77), encoded by LOC100767633 or LOC100756617 or LOC100760081 or LOC100767061 or Adh7 or Adh5 or Adhfe1 or LOC100773005.
- proton + nicotinamide adenine dinucleotide phosphate - reduced + (r)-lactaldehyde → nicotinamide adenine dinucleotide phosphate + (r)-propane-1,2-diol in the cytosol. Propane-1,2-diol:NADP+ 1-oxidoreductase (EC 1.1.1), encoded by Akr1a1 or LOC100757262 or Akr1b8 or Akr1b1.
- proton + nicotinamide adenine dinucleotide phosphate - reduced + (s)-lactaldehyde → nicotinamide adenine dinucleotide phosphate + (r)-propane-1,2-diol in the cytosol. Propane-1, 2-Diol:NAD+ 1-Oxidoreductase, encoded by Akr1b1 or Akr1b8.
- h2o + nicotinamide adenine dinucleotide + (s)-lactaldehyde → 2 proton + nicotinamide adenine dinucleotide - reduced + (s)-lactate in the cytosol. lactaldehyde dehydrogenase (EC 1.2.1.22), encoded by LOC100756470 or Aldh1a3 or LOC100755596 or LOC100757658 or LOC100757371 or Aldh7a1 or Aldh9a1 or Aldh3b2 or Aldh1a2.
- pyruvate + atp c10h12n5o13p3 + bicarbonate → proton + oxaloacetate + adp c10h12n5o10p2 + phosphate in the mitochondrion. pyruvate carboxylase (EC 6.4.1.1), encoded by Pc.

Genes: LOC100767633, LOC100756617, LOC100760081, LOC100767061, Adh7, Adh5, Adhfe1, LOC100773005, LOC100751755, Akr1b1, Akr1a1, Hagh, Akr1b8, Grhpr, LOC100756470, Aldh1a3, LOC100755596, LOC100757658, LOC100757371, Aldh7a1, Aldh9a1, Aldh3b2, Aldh1a2, Aldh6a1, Aldh5a1, Aldh4a1, Aldh18a1, Aldh2, Aldh1b1, Me1, Pc, LOC100757262

Subsystem: PYRUVATE METABOLISM